Phenylalanine metabolism in Bacillus thuringiensis str Al Hakam
Subsystem of AGORA2 Bacillus thuringiensis str Al Hakam, a genome-scale metabolic model of Bacillus thuringiensis str Al Hakam, version 2.01. It holds 13 reactions and 20 genes.

- D-Erythrose 4-phosphate + Water + Phosphoenolpyruvate => 2-Dehydro-3-deoxy-D-arabino-heptonate 7-phosphate + hydrogenphosphate in the cytosol. 3-deoxy-D-arabino-heptulosonate 7-phosphate synthetase (EC 4.1.2.15), encoded by unknown genes and BALH_RS14635. MetaNetX MNXR1486.
- 2-Dehydro-3-deoxy-D-arabino-heptonate 7-phosphate => 3-Dehydroquinate + hydrogenphosphate in the cytosol. 3-dehydroquinate synthase (EC 4.2.3.4), encoded by BALH_RS07835. MetaNetX MNXR1594.
- 3-Dehydroquinate => 3-Dehydroshikimate + Water in the cytosol. 3-dehydroquinate dehydratase, irreversible (EC 4.2.1.10), encoded by BALH_RS20795. MetaNetX MNXR55233.
- 3-Dehydroshikimate + proton + Nicotinamide adenine dinucleotide phosphate - reduced <=> Nicotinamide adenine dinucleotide phosphate + Shikimate in the cytosol. shikimate dehydrogenase (EC 1.1.1.25), encoded by BALH_RS21475. MetaNetX MNXR55917.
- ATP + Shikimate => ADP + proton + Shikimate 5-phosphate in the cytosol. shikimate kinase (EC 2.7.1.71), encoded by 412694.7.4252_1.peg. MetaNetX MNXR4842.
- Phosphoenolpyruvate + Shikimate 5-phosphate <=> 5-O-(1-Carboxyvinyl)-3-phosphoshikimate + hydrogenphosphate in the cytosol. 3-phosphoshikimate 1-carboxyvinyltransferase (EC 2.5.1.19), encoded by 412694.7.2960_6.peg. MetaNetX MNXR4464.
- 5-O-(1-Carboxyvinyl)-3-phosphoshikimate => chorismate + hydrogenphosphate in the cytosol. chorismate synthase (EC 4.2.3.5), encoded by 412694.7.1571.peg or 412694.7.2963_9.peg. MetaNetX MNXR1160.
- chorismate => Prephenate in the cytosol. chorismate mutase (EC 5.4.99.5), encoded by 412694.7.2964_10.peg or 412694.7.3368_10.peg. MetaNetX MNXR1159.
- L-Arogenate + Oxaloacetate <=> L-aspartate + Prephenate in the cytosol. L-arogenate:2-oxoglutarate aminotransferase (EC 2.6.1.57), encoded by 412694.7.1573_17_20.peg or 412694.7.1573_17_20.peg or 412694.7.1600_21.peg or 412694.7.1988_21.peg or 412694.7.2603_21.peg or 412694.7.2754_21.peg or 412694.7.2962_17_20.peg or 412694.7.2962_17_20.peg or 412694.7.3334_21.peg. MetaNetX MNXR8691.
- proton + Prephenate => Carbon dioxide + Water + keto-phenylpyruvate in the cytosol. prephenate dehydratase (EC 4.2.1.51), encoded by 412694.7.4456_13.peg. MetaNetX MNXR4404.
- 2-Oxoglutarate + L-phenylalanine <=> L-glutamate + keto-phenylpyruvate in the cytosol. Phenylalanine Transaminase (EC 2.6.1.1, 2.6.1.42, 2.6.1.5, 2.6.1.57, 2.6.1.58, 2.6.1.9), encoded by 412694.7.1573_17_20.peg or 412694.7.1573_17_20.peg or 412694.7.1600_21.peg or 412694.7.1988_21.peg or 412694.7.2603_21.peg or 412694.7.2754_21.peg or 412694.7.2962_17_20.peg or 412694.7.2962_17_20.peg or 412694.7.3334_21.peg. Rhea 25155; KEGG R00694; MetaNetX MNXR102631.
- O2 + keto-phenylpyruvate => 2-Hydroxyphenylacetate + Carbon dioxide in the cytosol. Phenylpyruvate:Oxygen Oxidoreductase (Hydroxylating, Decarboxylating) (EC 1.13.11.27), encoded by BALH_RS01370. Rhea 31110; KEGG R01372; MetaNetX MNXR103126.
- 4-Hydroxy-2-oxopentanoate => Acetaldehyde + Pyruvate in the cytosol. 4-hydroxy-2-oxopentanoate aldolase (EC 4.1.3.39), encoded by BALH_RS10300. MetaNetX MNXR2997.

Genes: 412694.7.2964_10.peg, 412694.7.3368_10.peg, 412694.7.1571.peg, 412694.7.2963_9.peg, BALH_RS14635, BALH_RS07835, BALH_RS20795, BALH_RS10300, 412694.7.1573_17_20.peg, 412694.7.1600_21.peg, 412694.7.1988_21.peg, 412694.7.2603_21.peg, 412694.7.2754_21.peg, 412694.7.2962_17_20.peg, 412694.7.3334_21.peg, 412694.7.4456_13.peg, BALH_RS01370, 412694.7.2960_6.peg, BALH_RS21475, 412694.7.4252_1.peg